102148.0 (lanl/friendlyNets): Porphyrin and chlorophyll metabolism
Organism: Solobacterium moorei
14 reactions and 1 gene.
The model file names no subsystems; reactions are grouped by the subsystem or pathway that their identifiers have in BiGG, VMH, KEGG or MetaCyc, so a group may be only a fragment of its pathway.

reaction | equation | compartment | EC | gene rule | PMID
L-Glutamate:tRNA(Glu) ligase (AMP-forming) | tRNA-Glu + ATP + L-Glutamate -> L-Glutamyl-tRNA-Glu + PPi + AMP + H+ | cytosol | 6.1.1.17, 6.1.1.24 | WP_118764642.1 or WP_118764642.1 | -
5-aminolevulinate hydro-lyase (adding 5-aminolevulinate and cyclizing; porphobilinogen-forming) | 2 5-Aminolevulinate -> 2 H2O + H+ + Porphobilinogen | cytosol | 4.2.1.24 | - | -
porphobilinogen:(4-[2-carboxyethyl]-3-[carboxymethyl]pyrrol-2-yl)methyltransferase (hydrolysing) | 4 Porphobilinogen + H2O -> Hydroxymethylbilane + 4 NH3 | cytosol | 2.5.1.61, 4.3.1.8 | - | -
Hydroxymethylbilane hydro-lyase(cyclizing) | Hydroxymethylbilane -> UroporphyrinogenIII + H2O | cytosol | 4.2.1.75 | - | -
S-Adenosyl-L-methionine:uroporphyrin-III C-methyltransferase | 2 S-Adenosyl-L-methionine + UroporphyrinogenIII -> 2 S-Adenosyl-homocysteine + H+ + Precorrin 2 | cytosol | 2.1.1.107 | - | -
S-Adenosyl-L-methionine:uroporphyrin-III C-methyltransferase | Precorrin 2 + NAD -> Sirohydrochlorin + NADH + 2 H+ | cytosol | 1.3.1.76 | - | -
S-Adenosyl-L-methionine:uroporphyrin-III C-methyltransferase | Sirohydrochlorin + Fe2+ -> 2 H+ + Siroheme | cytosol | 4.99.1.4 | - | -
ATP:cobinamide Cobeta-adenosyltransferase | ATP + H+ + Cobinamide -> Triphosphate + Adenosyl cobinamide | cytosol | 2.5.1.17 | - | -
Adenosyl cobinamide kinase | Adenosyl cobinamide + ATP -> Adenosyl cobinamide phosphate + ADP + H+ | cytosol | 2.7.1.156 | - | -
Adenosyl cobinamide phosphate guanyltransferase | GTP + Adenosyl cobinamide phosphate -> Adenosylcobinamide-GDP + PPi + H+ | cytosol | 2.7.7.62 | - | -
Adenosylcobalamin 5'-phosphate synthase | alpha-Ribazole + Adenosylcobinamide-GDP -> H+ + GMP + Calomide | cytosol | 2.7.8.26 | - | -
Nicotinate-nucleotide:dimethylbenzimidazole phospho-D-ribosyltransferase | Nicotinate ribonucleotide + Dimethylbenzimidazole -> H+ + Niacin + alpha-Ribazole 5'-phosphate | cytosol | 2.4.2.21 | - | -
alpha-ribazole 5-phosphate phosphatase | alpha-Ribazole 5'-phosphate + H2O -> alpha-Ribazole + Phosphate | cytosol | 3.1.3.73 | - | -
7(1)-hydroxychlorophyll-a:NAD+ oxidoreductase | NAD + 7(1)-Hydroxychlorophyll a -> NADH + H+ + Chlorophyll b | cytosol | 1.1.1.294 | - | -